One subsystem of ptrich_4.1_plastid_Thylakoid_Reconstruction_ComplexFix_070224 (samseaver/RNASeq_Enzyme_Abundance), a genome-scale metabolic model of an organism or community that the file does not name: 18 reactions and 39 genes.
The model file names no subsystems; reactions are grouped by the subsystem or pathway that their identifiers have in BiGG, VMH, KEGG or MetaCyc, so a group may be only a fragment of its pathway.

1. Phosphoenolpyruvate:D-erythrose-4-phosphate, EC 2.5.1.54, 4.1.2.15
   D-Erythrose4-phosphate + H2O + Phosphoenolpyruvate => DAHP + Phosphate  (d0)
   Genes: Potri.005G073300 or Potri.007G095701 or Potri.002G099200 or Potri.005G162800

2. 2-Dehydro-3-deoxy-D-arabino-heptonate 7-phosphate phosphate-lyase, EC 4.2.3.4
   DAHP => 5-Dehydroquinate + Phosphate  (d0)
   Genes: Potri.005G110900

3. 3-Dehydroquinate hydro-lyase, EC 4.2.1.10
   5-Dehydroquinate <=> H2O + 3-Dehydroshikimate  (d0)
   Genes: Potri.010G019000 or Potri.013G029800

4. Shikimate:NADP+ 5-oxidoreductase, EC 1.1.1.25, 1.1.1.282
   NADP + Shikimate <=> 3-Dehydroshikimate + NADPH + H+  (d0)
   Genes: Potri.010G019000 or Potri.013G029800

5. ATP:shikimate 3-phosphotransferase, EC 2.7.1.71
   Shikimate + ATP <=> 3-phosphoshikimate + ADP + H+  (d0)
   Genes: Potri.002G061100 or Potri.007G081000 or Potri.005G084600

6. Phosphoenolpyruvate:3-phosphoshikimate, EC 2.5.1.19
   Phosphoenolpyruvate + 3-phosphoshikimate <=> Phosphate + 5-O--1-Carboxyvinyl-3-phosphoshikimate  (d0)
   Genes: Potri.014G068300 or Potri.002G146400

7. 5-O-(1-Carboxyvinyl)-3-phosphoshikimate phosphate-lyase, EC 4.2.3.5
   5-O--1-Carboxyvinyl-3-phosphoshikimate => Chorismate + Phosphate  (d0)
   Genes: Potri.010G221600 or Potri.008G040700

8. Chorismate pyruvatemutase, EC 5.4.99.5
   Chorismate => Prephenate  (d0)
   Genes: Potri.010G162300 or Potri.017G088700

9. Prephenate hydro-lyase (decarboxylating), EC 4.2.1.51, 4.2.1.91
   Prephenate + H+ => H2O + CO2 + Phenylpyruvate  (d0)
   Genes: Potri.004G188100 or Potri.008G195500 or Potri.011G004700 or Potri.009G148800 or Potri.004G013400

10. Aromatic amino acid transferase, EC 2.6.1.79
   L-Glutamate + Prephenate <=> 2-Oxoglutarate + Pretyrosine  (d0)
   Genes: Potri.007G088426 or Potri.005G079200

11. L-Arogenate hydro-lyase (decarboxylating), EC 4.2.1.51, 4.2.1.91
   Pretyrosine + H+ => H2O + CO2 + L-Phenylalanine  (d0)
   Genes: Potri.004G188100 or Potri.008G195500 or Potri.011G004700 or Potri.009G148800 or Potri.004G013400

12. L-arogenate:NADP+ oxidoreductase, EC 1.3.1.78, 1.3.1.79
   NADP + Pretyrosine => NADPH + CO2 + L-Tyrosine  (d0)
   Genes: Potri.006G062600 or Potri.001G201100

13. ANS, EC 4.1.3.27
   L-Glutamine + Chorismate => Pyruvate + L-Glutamate + H+ + Anthranilate  (d0)
   Genes: (Potri.008G138800 or Potri.010G102200) and (Potri.001G250300 or Potri.009G044300 or Potri.010G190600)

14. N-(5-Phospho-D-ribosyl)anthranilate:pyrophosphate, EC 2.4.2.18
   Anthranilate + PRPP => N-5-phosphoribosyl-anthranilate + PPi + H+  (d0)
   Genes: Potri.012G082700

15. IGPS:PRAI (indole-3-glycerol-phosphate synthetase/N-5'-phosphoribosylanthranilate isomerase complex), EC 5.3.1.24
   N-5-phosphoribosyl-anthranilate <=> 1-(2-carboxyphenylamino)-1-deoxyribulose 5-phosphate  (d0)
   Genes: Potri.014G188400 or Potri.012G145600 or Potri.008G069500

16. 1-(2-Carboxyphenylamino)-1-deoxy-D-ribulose-5-phosphate, EC 4.1.1.48
   1-(2-carboxyphenylamino)-1-deoxyribulose 5-phosphate + H+ => Indoleglycerol phosphate + H2O + CO2  (d0)
   Genes: Potri.014G169100

17. (1S,2R)-1-C-(indol-3-yl)glycerol 3-phosphate, EC 4.1.2.8, 4.2.1.20
   Indoleglycerol phosphate <=> Glyceraldehyde3-phosphate + indol  (d0)
   Genes: Potri.002G045700 or Potri.005G217700

18. L-Serine hydro-lyase (adding indoleglycerol-phosphate), EC 4.2.1.122, 4.2.1.20
   indol + L-Serine => H2O + L-Tryptophan  (d0)
   Genes: Potri.001G420300 or Potri.011G136000

Genes: Potri.012G082700, Potri.004G188100, Potri.008G195500, Potri.011G004700, Potri.009G148800, Potri.004G013400, Potri.010G221600, Potri.008G040700, Potri.010G162300, Potri.017G088700, Potri.005G073300, Potri.007G095701, Potri.002G099200, Potri.005G162800, Potri.002G061100, Potri.007G081000, Potri.005G084600, Potri.010G019000, Potri.013G029800, Potri.005G110900, Potri.014G068300, Potri.002G146400, Potri.014G169100, Potri.006G062600, Potri.001G201100, Potri.001G420300, Potri.011G136000, Potri.008G138800, Potri.010G102200, Potri.001G250300, Potri.009G044300, Potri.010G190600, Potri.014G188400, Potri.012G145600, Potri.008G069500, Potri.007G088426, Potri.005G079200, Potri.002G045700, Potri.005G217700

Subsystem: Phenylalanine, tyrosine and tryptophan biosynthesis